Male whole body metabolic reconstruction, Harvetta. (Digital-Metabolic-Twin-Centre/gpuGEM): Keratan sulfate degradation (part 3 of 3)
Organism: Homo sapiens
284 reactions and 10 genes.

190. "Beta-Galactosidase, Lysosomal" (Stomach_GALASE18ly)
   Water + "Keratan Sulfate Ii (Core 2-Linked), Degradation Product 8" => D-Galactose + "Keratan Sulfate Ii (Core 2-Linked), Degradation Product 9"  (compartment l)
   Genes: (CTSA and GLB1 and GALNS and NEU1) or (CTSA and GLB1)
   MetaNetX MNXR99942

191. "Beta-N-Acetylhexosaminidase, Lysosomal" (Stomach_NACHEX25ly)
   Water + "Keratan Sulfate Ii (Core 2-Linked), Degradation Product 9" => N-Acetyl-D-glucosamine + F1Alpha  (compartment l)
   Genes: (HEXA and HEXB) or HEXA or HEXB
   MetaNetX MNXR101825

192. "Beta-Galactosidase, Lysosomal" (Stomach_GALASE19ly)
   Water + F1Alpha => D-Galactose + Core 6  (compartment l)
   Genes: (CTSA and GLB1 and GALNS and NEU1) or (CTSA and GLB1)
   MetaNetX MNXR99943

193. "N-Acetylglucosaminidase, Lysosomal" (Stomach_NAGLCAly)
   Water + Core 6 => N-Acetyl-D-glucosamine + Tn Antigen  (compartment l)
   MetaNetX MNXR101903

194. "Beta-Galactosidase, Lysosomal" (Stomach_GALASE16ly)
   2 Water + "Keratan Sulfate Ii (Core 2-Linked), Degradation Product 2" => 2 D-Galactose + "Keratan Sulfate Ii (Core 2-Linked), Degradation Product 3"  (compartment l)
   Genes: (CTSA and GLB1 and GALNS and NEU1) or (CTSA and GLB1)
   MetaNetX MNXR99940

195. "Beta-N-Acetylhexosaminidase A, Lysosomal" (Stomach_NACHEXA20ly)
   2 Water + "Keratan Sulfate Ii (Core 2-Linked), Degradation Product 3" => Hydrogen Ion + N-Acetyl-D-glucosamine + Sulfate + "Keratan Sulfate Ii (Core 2-Linked), Degradation Product 5"  (compartment l)
   Genes: HEXA or (HEXA and HEXB)
   MetaNetX MNXR101847

196. "Beta-Galactosidase, Lysosomal" (Stomach_GALASE17ly)
   Water + "Keratan Sulfate Ii (Core 2-Linked), Degradation Product 5" => D-Galactose + "Keratan Sulfate Ii (Core 2-Linked), Degradation Product 6"  (compartment l)
   Genes: (CTSA and GLB1 and GALNS and NEU1) or (CTSA and GLB1)
   MetaNetX MNXR99941

197. "Beta-N-Acetylhexosaminidase A, Lysosomal" (Stomach_NACHEXA21ly)
   2 Water + "Keratan Sulfate Ii (Core 2-Linked), Degradation Product 6" => Hydrogen Ion + N-Acetyl-D-glucosamine + Sulfate + "Keratan Sulfate Ii (Core 2-Linked), Degradation Product 8"  (compartment l)
   Genes: HEXA or (HEXA and HEXB)
   MetaNetX MNXR101848

198. "Sialidase, Lysosomal" (Ovary_SIAASE3ly)
   Water + Keratan Sulfate Ii (Core 2-Linked) => N-Acetylneuraminic acid + "Keratan Sulfate Ii (Core 2-Linked), Degradation Product 1"  (compartment l)
   Genes: CTSA and GLB1 and GALNS and NEU1
   MetaNetX MNXR104387

199. "Galactose-6-Sulfate Sulfatase, Lysosomal" (Ovary_S6TASE22ly)
   Water + "Keratan Sulfate Ii (Core 2-Linked), Degradation Product 1" <=> Hydrogen Ion + Sulfate + "Keratan Sulfate Ii (Core 2-Linked), Degradation Product 2"  (compartment l)
   Genes: CTSA and GLB1 and GALNS and NEU1
   MetaNetX MNXR104222

200. "N-Acetylgalactosaminidase, Alpha-" (Ovary_NAGA2ly)
   Hydrogen Ion + Uridine 5'-diphosphate + Tn Antigen => Protein-Linked Serine Or Threonine Residue (O-Glycosylation Site) + Uridine diphosphate-N-acetylgalactosamine  (compartment l)
   Genes: NAGA
   MetaNetX MNXR100001

201. "N-Acetylglucosamine-6-Sulfatase, Lysosomal" (Ovary_S6TASE23ly)
   Water + "Keratan Sulfate Ii (Core 2-Linked), Degradation Product 3" <=> Hydrogen Ion + Sulfate + "Keratan Sulfate Ii (Core 2-Linked), Degradation Product 4"  (compartment l)
   Genes: GNS
   MetaNetX MNXR104223

202. "N-Acetylglucosamine-6-Sulfatase, Lysosomal" (Ovary_S6TASE24ly)
   Water + "Keratan Sulfate Ii (Core 2-Linked), Degradation Product 6" <=> Hydrogen Ion + Sulfate + "Keratan Sulfate Ii (Core 2-Linked), Degradation Product 7"  (compartment l)
   Genes: GNS
   MetaNetX MNXR104224

203. "Beta-N-Acetylhexosaminidase, Lysosomal" (Ovary_NACHEX24ly)
   Water + "Keratan Sulfate Ii (Core 2-Linked), Degradation Product 7" => N-Acetyl-D-glucosamine + "Keratan Sulfate Ii (Core 2-Linked), Degradation Product 8"  (compartment l)
   Genes: HEXA or HEXB or (HEXA and HEXB)
   MetaNetX MNXR101824

204. "Beta-Galactosidase, Lysosomal" (Ovary_GALASE18ly)
   Water + "Keratan Sulfate Ii (Core 2-Linked), Degradation Product 8" => D-Galactose + "Keratan Sulfate Ii (Core 2-Linked), Degradation Product 9"  (compartment l)
   Genes: (CTSA and GLB1 and GALNS and NEU1) or (CTSA and GLB1)
   MetaNetX MNXR99942

205. "Beta-N-Acetylhexosaminidase, Lysosomal" (Ovary_NACHEX25ly)
   Water + "Keratan Sulfate Ii (Core 2-Linked), Degradation Product 9" => N-Acetyl-D-glucosamine + F1Alpha  (compartment l)
   Genes: (HEXA and HEXB) or HEXA or HEXB
   MetaNetX MNXR101825

206. "Beta-Galactosidase, Lysosomal" (Ovary_GALASE19ly)
   Water + F1Alpha => D-Galactose + Core 6  (compartment l)
   Genes: (CTSA and GLB1 and GALNS and NEU1) or (CTSA and GLB1)
   MetaNetX MNXR99943

207. "N-Acetylglucosaminidase, Lysosomal" (Ovary_NAGLCAly)
   Water + Core 6 => N-Acetyl-D-glucosamine + Tn Antigen  (compartment l)
   MetaNetX MNXR101903

208. "Beta-N-Acetylhexosaminidase, Lysosomal" (Ovary_NACHEX23ly)
   Water + "Keratan Sulfate Ii (Core 2-Linked), Degradation Product 4" => N-Acetyl-D-glucosamine + "Keratan Sulfate Ii (Core 2-Linked), Degradation Product 5"  (compartment l)
   Genes: (HEXA and HEXB) or HEXA or HEXB
   MetaNetX MNXR101823

209. "Beta-Galactosidase, Lysosomal" (Ovary_GALASE17ly)
   Water + "Keratan Sulfate Ii (Core 2-Linked), Degradation Product 5" => D-Galactose + "Keratan Sulfate Ii (Core 2-Linked), Degradation Product 6"  (compartment l)
   Genes: (CTSA and GLB1 and GALNS and NEU1) or (CTSA and GLB1)
   MetaNetX MNXR99941

210. "Beta-Galactosidase, Lysosomal" (Ovary_GALASE16ly)
   2 Water + "Keratan Sulfate Ii (Core 2-Linked), Degradation Product 2" => 2 D-Galactose + "Keratan Sulfate Ii (Core 2-Linked), Degradation Product 3"  (compartment l)
   Genes: (CTSA and GLB1 and GALNS and NEU1) or (CTSA and GLB1)
   MetaNetX MNXR99940

211. "Sialidase, Lysosomal" (Uterus_SIAASE3ly)
   Water + Keratan Sulfate Ii (Core 2-Linked) => N-Acetylneuraminic acid + "Keratan Sulfate Ii (Core 2-Linked), Degradation Product 1"  (compartment l)
   Genes: CTSA and GLB1 and GALNS and NEU1
   MetaNetX MNXR104387

212. "Galactose-6-Sulfate Sulfatase, Lysosomal" (Uterus_S6TASE22ly)
   Water + "Keratan Sulfate Ii (Core 2-Linked), Degradation Product 1" <=> Hydrogen Ion + Sulfate + "Keratan Sulfate Ii (Core 2-Linked), Degradation Product 2"  (compartment l)
   Genes: CTSA and GLB1 and GALNS and NEU1
   MetaNetX MNXR104222

213. "N-Acetylgalactosaminidase, Alpha-" (Uterus_NAGA2ly)
   Hydrogen Ion + Uridine 5'-diphosphate + Tn Antigen => Protein-Linked Serine Or Threonine Residue (O-Glycosylation Site) + Uridine diphosphate-N-acetylgalactosamine  (compartment l)
   Genes: NAGA
   MetaNetX MNXR100001

214. "N-Acetylglucosamine-6-Sulfatase, Lysosomal" (Uterus_S6TASE23ly)
   Water + "Keratan Sulfate Ii (Core 2-Linked), Degradation Product 3" <=> Hydrogen Ion + Sulfate + "Keratan Sulfate Ii (Core 2-Linked), Degradation Product 4"  (compartment l)
   Genes: GNS
   MetaNetX MNXR104223

215. "N-Acetylglucosamine-6-Sulfatase, Lysosomal" (Uterus_S6TASE24ly)
   Water + "Keratan Sulfate Ii (Core 2-Linked), Degradation Product 6" <=> Hydrogen Ion + Sulfate + "Keratan Sulfate Ii (Core 2-Linked), Degradation Product 7"  (compartment l)
   Genes: GNS
   MetaNetX MNXR104224

216. "Beta-N-Acetylhexosaminidase, Lysosomal" (Uterus_NACHEX24ly)
   Water + "Keratan Sulfate Ii (Core 2-Linked), Degradation Product 7" => N-Acetyl-D-glucosamine + "Keratan Sulfate Ii (Core 2-Linked), Degradation Product 8"  (compartment l)
   Genes: HEXA or HEXB or (HEXA and HEXB)
   MetaNetX MNXR101824

217. "Beta-Galactosidase, Lysosomal" (Uterus_GALASE18ly)
   Water + "Keratan Sulfate Ii (Core 2-Linked), Degradation Product 8" => D-Galactose + "Keratan Sulfate Ii (Core 2-Linked), Degradation Product 9"  (compartment l)
   Genes: (CTSA and GLB1 and GALNS and NEU1) or (CTSA and GLB1)
   MetaNetX MNXR99942

218. "Beta-N-Acetylhexosaminidase, Lysosomal" (Uterus_NACHEX25ly)
   Water + "Keratan Sulfate Ii (Core 2-Linked), Degradation Product 9" => N-Acetyl-D-glucosamine + F1Alpha  (compartment l)
   Genes: (HEXA and HEXB) or HEXA or HEXB
   MetaNetX MNXR101825

219. "Beta-Galactosidase, Lysosomal" (Uterus_GALASE19ly)
   Water + F1Alpha => D-Galactose + Core 6  (compartment l)
   Genes: (CTSA and GLB1 and GALNS and NEU1) or (CTSA and GLB1)
   MetaNetX MNXR99943

220. "N-Acetylglucosaminidase, Lysosomal" (Uterus_NAGLCAly)
   Water + Core 6 => N-Acetyl-D-glucosamine + Tn Antigen  (compartment l)
   MetaNetX MNXR101903

221. "Beta-N-Acetylhexosaminidase, Lysosomal" (Uterus_NACHEX23ly)
   Water + "Keratan Sulfate Ii (Core 2-Linked), Degradation Product 4" => N-Acetyl-D-glucosamine + "Keratan Sulfate Ii (Core 2-Linked), Degradation Product 5"  (compartment l)
   Genes: (HEXA and HEXB) or HEXA or HEXB
   MetaNetX MNXR101823

222. "Beta-Galactosidase, Lysosomal" (Uterus_GALASE17ly)
   Water + "Keratan Sulfate Ii (Core 2-Linked), Degradation Product 5" => D-Galactose + "Keratan Sulfate Ii (Core 2-Linked), Degradation Product 6"  (compartment l)
   Genes: (CTSA and GLB1 and GALNS and NEU1) or (CTSA and GLB1)
   MetaNetX MNXR99941

223. "Beta-Galactosidase, Lysosomal" (Uterus_GALASE16ly)
   2 Water + "Keratan Sulfate Ii (Core 2-Linked), Degradation Product 2" => 2 D-Galactose + "Keratan Sulfate Ii (Core 2-Linked), Degradation Product 3"  (compartment l)
   Genes: (CTSA and GLB1 and GALNS and NEU1) or (CTSA and GLB1)
   MetaNetX MNXR99940

224. "Beta-Galactosidase, Lysosomal" (Breast_GALASE19ly)
   Water + F1Alpha => D-Galactose + Core 6  (compartment l)
   Genes: (CTSA and GLB1 and GALNS and NEU1) or (CTSA and GLB1)
   MetaNetX MNXR99943

225. "N-Acetylglucosaminidase, Lysosomal" (Breast_NAGLCAly)
   Water + Core 6 => N-Acetyl-D-glucosamine + Tn Antigen  (compartment l)
   MetaNetX MNXR101903

226. "N-Acetylgalactosaminidase, Alpha-" (Breast_NAGA2ly)
   Hydrogen Ion + Uridine 5'-diphosphate + Tn Antigen => Protein-Linked Serine Or Threonine Residue (O-Glycosylation Site) + Uridine diphosphate-N-acetylgalactosamine  (compartment l)
   Genes: NAGA
   MetaNetX MNXR100001

227. "Beta-Galactosidase, Lysosomal" (Cervix_GALASE19ly)
   Water + F1Alpha => D-Galactose + Core 6  (compartment l)
   Genes: (CTSA and GLB1 and GALNS and NEU1) or (CTSA and GLB1)
   MetaNetX MNXR99943

228. "N-Acetylglucosaminidase, Lysosomal" (Cervix_NAGLCAly)
   Water + Core 6 => N-Acetyl-D-glucosamine + Tn Antigen  (compartment l)
   MetaNetX MNXR101903

229. "N-Acetylgalactosaminidase, Alpha-" (Cervix_NAGA2ly)
   Hydrogen Ion + Uridine 5'-diphosphate + Tn Antigen => Protein-Linked Serine Or Threonine Residue (O-Glycosylation Site) + Uridine diphosphate-N-acetylgalactosamine  (compartment l)
   Genes: NAGA
   MetaNetX MNXR100001

230. "Sialidase, Lysosomal" (Bcells_SIAASE4ly)
   Water + Keratan Sulfate Ii (Core 4-Linked) => N-Acetylneuraminic acid + "Keratan Sulfate Ii (Core 4-Linked), Degradation Product 1"  (compartment l)
   Genes: CTSA and GLB1 and GALNS and NEU1
   MetaNetX MNXR104388

231. "Galactose-6-Sulfate Sulfatase, Lysosomal" (Bcells_S6TASE25ly)
   Water + "Keratan Sulfate Ii (Core 4-Linked), Degradation Product 1" <=> Hydrogen Ion + Sulfate + "Keratan Sulfate Ii (Core 4-Linked), Degradation Product 2"  (compartment l)
   Genes: CTSA and GLB1 and GALNS and NEU1
   MetaNetX MNXR104225

232. "N-Acetylgalactosaminidase, Alpha-" (Bcells_NAGA2ly)
   Hydrogen Ion + Uridine 5'-diphosphate + Tn Antigen => Protein-Linked Serine Or Threonine Residue (O-Glycosylation Site) + Uridine diphosphate-N-acetylgalactosamine  (compartment l)
   Genes: NAGA
   MetaNetX MNXR100001

233. "N-Acetylglucosamine-6-Sulfatase, Lysosomal" (Bcells_S6TASE24ly)
   Water + "Keratan Sulfate Ii (Core 2-Linked), Degradation Product 6" <=> Hydrogen Ion + Sulfate + "Keratan Sulfate Ii (Core 2-Linked), Degradation Product 7"  (compartment l)
   Genes: GNS
   MetaNetX MNXR104224

234. "N-Acetylglucosamine-6-Sulfatase, Lysosomal" (Bcells_S6TASE26ly)
   Water + "Keratan Sulfate Ii (Core 4-Linked), Degradation Product 3" <=> Hydrogen Ion + Sulfate + "Keratan Sulfate Ii (Core 4-Linked), Degradation Product 4"  (compartment l)
   Genes: GNS
   MetaNetX MNXR104226

235. "Galactose-6-Sulfate Sulfatase, Lysosomal" (Bcells_S6TASE22ly)
   Water + "Keratan Sulfate Ii (Core 2-Linked), Degradation Product 1" <=> Hydrogen Ion + Sulfate + "Keratan Sulfate Ii (Core 2-Linked), Degradation Product 2"  (compartment l)
   Genes: CTSA and GLB1 and GALNS and NEU1
   MetaNetX MNXR104222

236. "N-Acetylglucosamine-6-Sulfatase, Lysosomal" (Bcells_S6TASE23ly)
   Water + "Keratan Sulfate Ii (Core 2-Linked), Degradation Product 3" <=> Hydrogen Ion + Sulfate + "Keratan Sulfate Ii (Core 2-Linked), Degradation Product 4"  (compartment l)
   Genes: GNS
   MetaNetX MNXR104223

237. "Beta-N-Acetylhexosaminidase, Lysosomal" (Bcells_NACHEX23ly)
   Water + "Keratan Sulfate Ii (Core 2-Linked), Degradation Product 4" => N-Acetyl-D-glucosamine + "Keratan Sulfate Ii (Core 2-Linked), Degradation Product 5"  (compartment l)
   Genes: (HEXA and HEXB) or HEXA or HEXB
   MetaNetX MNXR101823

238. "Beta-Galactosidase, Lysosomal" (Bcells_GALASE17ly)
   Water + "Keratan Sulfate Ii (Core 2-Linked), Degradation Product 5" => D-Galactose + "Keratan Sulfate Ii (Core 2-Linked), Degradation Product 6"  (compartment l)
   Genes: (CTSA and GLB1 and GALNS and NEU1) or (CTSA and GLB1)
   MetaNetX MNXR99941

239. "Beta-Galactosidase, Lysosomal" (Bcells_GALASE16ly)
   2 Water + "Keratan Sulfate Ii (Core 2-Linked), Degradation Product 2" => 2 D-Galactose + "Keratan Sulfate Ii (Core 2-Linked), Degradation Product 3"  (compartment l)
   Genes: (CTSA and GLB1 and GALNS and NEU1) or (CTSA and GLB1)
   MetaNetX MNXR99940

240. "Beta-N-Acetylhexosaminidase, Lysosomal" (Bcells_NACHEX26ly)
   2 Water + "Keratan Sulfate Ii (Core 4-Linked), Degradation Product 4" => 2 N-Acetyl-D-glucosamine + "Keratan Sulfate Ii (Core 2-Linked), Degradation Product 5"  (compartment l)
   Genes: (HEXA and HEXB) or HEXA or HEXB
   MetaNetX MNXR101826

241. "Beta-N-Acetylhexosaminidase, Lysosomal" (Bcells_NACHEX24ly)
   Water + "Keratan Sulfate Ii (Core 2-Linked), Degradation Product 7" => N-Acetyl-D-glucosamine + "Keratan Sulfate Ii (Core 2-Linked), Degradation Product 8"  (compartment l)
   Genes: HEXA or HEXB or (HEXA and HEXB)
   MetaNetX MNXR101824

242. "Beta-Galactosidase, Lysosomal" (Bcells_GALASE18ly)
   Water + "Keratan Sulfate Ii (Core 2-Linked), Degradation Product 8" => D-Galactose + "Keratan Sulfate Ii (Core 2-Linked), Degradation Product 9"  (compartment l)
   Genes: (CTSA and GLB1 and GALNS and NEU1) or (CTSA and GLB1)
   MetaNetX MNXR99942

243. "Beta-N-Acetylhexosaminidase, Lysosomal" (Bcells_NACHEX25ly)
   Water + "Keratan Sulfate Ii (Core 2-Linked), Degradation Product 9" => N-Acetyl-D-glucosamine + F1Alpha  (compartment l)
   Genes: (HEXA and HEXB) or HEXA or HEXB
   MetaNetX MNXR101825

244. "Beta-Galactosidase, Lysosomal" (Bcells_GALASE19ly)
   Water + F1Alpha => D-Galactose + Core 6  (compartment l)
   Genes: (CTSA and GLB1 and GALNS and NEU1) or (CTSA and GLB1)
   MetaNetX MNXR99943

245. "N-Acetylglucosaminidase, Lysosomal" (Bcells_NAGLCAly)
   Water + Core 6 => N-Acetyl-D-glucosamine + Tn Antigen  (compartment l)
   MetaNetX MNXR101903

246. "Beta-Galactosidase, Lysosomal" (Bcells_GALASE20ly)
   2 Water + "Keratan Sulfate Ii (Core 4-Linked), Degradation Product 2" => 2 D-Galactose + "Keratan Sulfate Ii (Core 4-Linked), Degradation Product 3"  (compartment l)
   Genes: (CTSA and GLB1 and GALNS and NEU1) or (CTSA and GLB1)
   MetaNetX MNXR99945

247. "Beta-Galactosidase, Lysosomal" (CD4Tcells_GALASE19ly)
   Water + F1Alpha => D-Galactose + Core 6  (compartment l)
   Genes: (CTSA and GLB1 and GALNS and NEU1) or (CTSA and GLB1)
   MetaNetX MNXR99943

248. "N-Acetylglucosaminidase, Lysosomal" (CD4Tcells_NAGLCAly)
   Water + Core 6 => N-Acetyl-D-glucosamine + Tn Antigen  (compartment l)
   MetaNetX MNXR101903

249. "N-Acetylgalactosaminidase, Alpha-" (CD4Tcells_NAGA2ly)
   Hydrogen Ion + Uridine 5'-diphosphate + Tn Antigen => Protein-Linked Serine Or Threonine Residue (O-Glycosylation Site) + Uridine diphosphate-N-acetylgalactosamine  (compartment l)
   Genes: NAGA
   MetaNetX MNXR100001

250. "Beta-Galactosidase, Lysosomal" (Nkcells_GALASE19ly)
   Water + F1Alpha => D-Galactose + Core 6  (compartment l)
   Genes: (CTSA and GLB1 and GALNS and NEU1) or (CTSA and GLB1)
   MetaNetX MNXR99943

251. "N-Acetylglucosaminidase, Lysosomal" (Nkcells_NAGLCAly)
   Water + Core 6 => N-Acetyl-D-glucosamine + Tn Antigen  (compartment l)
   MetaNetX MNXR101903

252. "N-Acetylgalactosaminidase, Alpha-" (Nkcells_NAGA2ly)
   Hydrogen Ion + Uridine 5'-diphosphate + Tn Antigen => Protein-Linked Serine Or Threonine Residue (O-Glycosylation Site) + Uridine diphosphate-N-acetylgalactosamine  (compartment l)
   Genes: NAGA
   MetaNetX MNXR100001

253. "Sialidase, Lysosomal" (Monocyte_SIAASE3ly)
   Water + Keratan Sulfate Ii (Core 2-Linked) => N-Acetylneuraminic acid + "Keratan Sulfate Ii (Core 2-Linked), Degradation Product 1"  (compartment l)
   Genes: CTSA and GLB1 and GALNS and NEU1
   MetaNetX MNXR104387

254. "Galactose-6-Sulfate Sulfatase, Lysosomal" (Monocyte_S6TASE22ly)
   Water + "Keratan Sulfate Ii (Core 2-Linked), Degradation Product 1" <=> Hydrogen Ion + Sulfate + "Keratan Sulfate Ii (Core 2-Linked), Degradation Product 2"  (compartment l)
   Genes: CTSA and GLB1 and GALNS and NEU1
   MetaNetX MNXR104222

255. "N-Acetylgalactosaminidase, Alpha-" (Monocyte_NAGA2ly)
   Hydrogen Ion + Uridine 5'-diphosphate + Tn Antigen => Protein-Linked Serine Or Threonine Residue (O-Glycosylation Site) + Uridine diphosphate-N-acetylgalactosamine  (compartment l)
   Genes: NAGA
   MetaNetX MNXR100001

256. "N-Acetylglucosamine-6-Sulfatase, Lysosomal" (Monocyte_S6TASE24ly)
   Water + "Keratan Sulfate Ii (Core 2-Linked), Degradation Product 6" <=> Hydrogen Ion + Sulfate + "Keratan Sulfate Ii (Core 2-Linked), Degradation Product 7"  (compartment l)
   Genes: GNS
   MetaNetX MNXR104224

257. "N-Acetylglucosamine-6-Sulfatase, Lysosomal" (Monocyte_S6TASE23ly)
   Water + "Keratan Sulfate Ii (Core 2-Linked), Degradation Product 3" <=> Hydrogen Ion + Sulfate + "Keratan Sulfate Ii (Core 2-Linked), Degradation Product 4"  (compartment l)
   Genes: GNS
   MetaNetX MNXR104223

258. "Beta-N-Acetylhexosaminidase, Lysosomal" (Monocyte_NACHEX23ly)
   Water + "Keratan Sulfate Ii (Core 2-Linked), Degradation Product 4" => N-Acetyl-D-glucosamine + "Keratan Sulfate Ii (Core 2-Linked), Degradation Product 5"  (compartment l)
   Genes: (HEXA and HEXB) or HEXA or HEXB
   MetaNetX MNXR101823

259. "Beta-Galactosidase, Lysosomal" (Monocyte_GALASE17ly)
   Water + "Keratan Sulfate Ii (Core 2-Linked), Degradation Product 5" => D-Galactose + "Keratan Sulfate Ii (Core 2-Linked), Degradation Product 6"  (compartment l)
   Genes: (CTSA and GLB1 and GALNS and NEU1) or (CTSA and GLB1)
   MetaNetX MNXR99941

260. "Beta-N-Acetylhexosaminidase A, Lysosomal" (Monocyte_NACHEXA21ly)
   2 Water + "Keratan Sulfate Ii (Core 2-Linked), Degradation Product 6" => Hydrogen Ion + N-Acetyl-D-glucosamine + Sulfate + "Keratan Sulfate Ii (Core 2-Linked), Degradation Product 8"  (compartment l)
   Genes: HEXA or (HEXA and HEXB)
   MetaNetX MNXR101848

261. "Beta-Galactosidase, Lysosomal" (Monocyte_GALASE18ly)
   Water + "Keratan Sulfate Ii (Core 2-Linked), Degradation Product 8" => D-Galactose + "Keratan Sulfate Ii (Core 2-Linked), Degradation Product 9"  (compartment l)
   Genes: (CTSA and GLB1 and GALNS and NEU1) or (CTSA and GLB1)
   MetaNetX MNXR99942

262. "Beta-N-Acetylhexosaminidase, Lysosomal" (Monocyte_NACHEX25ly)
   Water + "Keratan Sulfate Ii (Core 2-Linked), Degradation Product 9" => N-Acetyl-D-glucosamine + F1Alpha  (compartment l)
   Genes: (HEXA and HEXB) or HEXA or HEXB
   MetaNetX MNXR101825

263. "Beta-Galactosidase, Lysosomal" (Monocyte_GALASE19ly)
   Water + F1Alpha => D-Galactose + Core 6  (compartment l)
   Genes: (CTSA and GLB1 and GALNS and NEU1) or (CTSA and GLB1)
   MetaNetX MNXR99943

264. "N-Acetylglucosaminidase, Lysosomal" (Monocyte_NAGLCAly)
   Water + Core 6 => N-Acetyl-D-glucosamine + Tn Antigen  (compartment l)
   MetaNetX MNXR101903

265. "Beta-N-Acetylhexosaminidase, Lysosomal" (Monocyte_NACHEX24ly)
   Water + "Keratan Sulfate Ii (Core 2-Linked), Degradation Product 7" => N-Acetyl-D-glucosamine + "Keratan Sulfate Ii (Core 2-Linked), Degradation Product 8"  (compartment l)
   Genes: HEXA or HEXB or (HEXA and HEXB)
   MetaNetX MNXR101824

266. "Beta-Galactosidase, Lysosomal" (Monocyte_GALASE16ly)
   2 Water + "Keratan Sulfate Ii (Core 2-Linked), Degradation Product 2" => 2 D-Galactose + "Keratan Sulfate Ii (Core 2-Linked), Degradation Product 3"  (compartment l)
   Genes: (CTSA and GLB1 and GALNS and NEU1) or (CTSA and GLB1)
   MetaNetX MNXR99940

267. "Beta-N-Acetylhexosaminidase A, Lysosomal" (Monocyte_NACHEXA20ly)
   2 Water + "Keratan Sulfate Ii (Core 2-Linked), Degradation Product 3" => Hydrogen Ion + N-Acetyl-D-glucosamine + Sulfate + "Keratan Sulfate Ii (Core 2-Linked), Degradation Product 5"  (compartment l)
   Genes: HEXA or (HEXA and HEXB)
   MetaNetX MNXR101847

268. "Sialidase, Lysosomal" (Platelet_SIAASE4ly)
   Water + Keratan Sulfate Ii (Core 4-Linked) => N-Acetylneuraminic acid + "Keratan Sulfate Ii (Core 4-Linked), Degradation Product 1"  (compartment l)
   Genes: CTSA and GLB1 and GALNS and NEU1
   MetaNetX MNXR104388

269. "Galactose-6-Sulfate Sulfatase, Lysosomal" (Platelet_S6TASE25ly)
   Water + "Keratan Sulfate Ii (Core 4-Linked), Degradation Product 1" <=> Hydrogen Ion + Sulfate + "Keratan Sulfate Ii (Core 4-Linked), Degradation Product 2"  (compartment l)
   Genes: CTSA and GLB1 and GALNS and NEU1
   MetaNetX MNXR104225

270. "N-Acetylgalactosaminidase, Alpha-" (Platelet_NAGA2ly)
   Hydrogen Ion + Uridine 5'-diphosphate + Tn Antigen => Protein-Linked Serine Or Threonine Residue (O-Glycosylation Site) + Uridine diphosphate-N-acetylgalactosamine  (compartment l)
   Genes: NAGA
   MetaNetX MNXR100001

271. "Beta-Galactosidase, Lysosomal" (Platelet_GALASE20ly)
   2 Water + "Keratan Sulfate Ii (Core 4-Linked), Degradation Product 2" => 2 D-Galactose + "Keratan Sulfate Ii (Core 4-Linked), Degradation Product 3"  (compartment l)
   Genes: (CTSA and GLB1 and GALNS and NEU1) or (CTSA and GLB1)
   MetaNetX MNXR99945

272. "Beta-N-Acetylhexosaminidase A, Lysosomal" (Platelet_NACHEXA22ly)
   3 Water + "Keratan Sulfate Ii (Core 4-Linked), Degradation Product 3" => Hydrogen Ion + 2 N-Acetyl-D-glucosamine + Sulfate + "Keratan Sulfate Ii (Core 2-Linked), Degradation Product 5"  (compartment l)
   Genes: HEXA or (HEXA and HEXB)
   MetaNetX MNXR101849

273. "Beta-Galactosidase, Lysosomal" (Platelet_GALASE17ly)
   Water + "Keratan Sulfate Ii (Core 2-Linked), Degradation Product 5" => D-Galactose + "Keratan Sulfate Ii (Core 2-Linked), Degradation Product 6"  (compartment l)
   Genes: (CTSA and GLB1 and GALNS and NEU1) or (CTSA and GLB1)
   MetaNetX MNXR99941

274. "Beta-N-Acetylhexosaminidase A, Lysosomal" (Platelet_NACHEXA21ly)
   2 Water + "Keratan Sulfate Ii (Core 2-Linked), Degradation Product 6" => Hydrogen Ion + N-Acetyl-D-glucosamine + Sulfate + "Keratan Sulfate Ii (Core 2-Linked), Degradation Product 8"  (compartment l)
   Genes: HEXA or (HEXA and HEXB)
   MetaNetX MNXR101848

275. "Beta-Galactosidase, Lysosomal" (Platelet_GALASE18ly)
   Water + "Keratan Sulfate Ii (Core 2-Linked), Degradation Product 8" => D-Galactose + "Keratan Sulfate Ii (Core 2-Linked), Degradation Product 9"  (compartment l)
   Genes: (CTSA and GLB1 and GALNS and NEU1) or (CTSA and GLB1)
   MetaNetX MNXR99942

276. "Beta-N-Acetylhexosaminidase, Lysosomal" (Platelet_NACHEX25ly)
   Water + "Keratan Sulfate Ii (Core 2-Linked), Degradation Product 9" => N-Acetyl-D-glucosamine + F1Alpha  (compartment l)
   Genes: (HEXA and HEXB) or HEXA or HEXB
   MetaNetX MNXR101825

277. "Beta-Galactosidase, Lysosomal" (Platelet_GALASE19ly)
   Water + F1Alpha => D-Galactose + Core 6  (compartment l)
   Genes: (CTSA and GLB1 and GALNS and NEU1) or (CTSA and GLB1)
   MetaNetX MNXR99943

278. "N-Acetylglucosaminidase, Lysosomal" (Platelet_NAGLCAly)
   Water + Core 6 => N-Acetyl-D-glucosamine + Tn Antigen  (compartment l)
   MetaNetX MNXR101903

279. "Alpha-Fucosidase, Lysosomal" (Colon_FUCASE2ly)
   Water + Keratan => L-Fucose + "Keratan Sulfate I, Degradation Product 1"  (compartment l)
   Genes: FUCA1
   MetaNetX MNXR99685

280. "Glycosylasparaginase, Lysosomal" (Colon_GASNASE3ly)
   Water + "Keratan Sulfate I, Degradation Product 1" => Protein Asparagine + "Keratan Sulfate I, Degradation Product 2"  (compartment l)
   Genes: AGA
   MetaNetX MNXR100044

281. "Endo-Beta-N-Acetylglucosaminidase, Lysosomal" (Colon_ENGASE3ly)
   Water + "Keratan Sulfate I, Degradation Product 2" => N-Acetyl-D-glucosamine + "Keratan Sulfate I, Degradation Product 3"  (compartment l)
   MetaNetX MNXR97921

282. "Sialidase, Lysosomal" (Colon_SIAASE2ly)
   Water + "Keratan Sulfate I, Degradation Product 3" => N-Acetylneuraminic acid + "Keratan Sulfate I, Degradation Product 4"  (compartment l)
   Genes: CTSA and GLB1 and GALNS and NEU1
   MetaNetX MNXR104386

283. "Sialidase, Lysosomal" (Liver_SIAASE3ly)
   Water + Keratan Sulfate Ii (Core 2-Linked) => N-Acetylneuraminic acid + "Keratan Sulfate Ii (Core 2-Linked), Degradation Product 1"  (compartment l)
   Genes: CTSA and GLB1 and GALNS and NEU1
   MetaNetX MNXR104387

284. "Sialidase, Lysosomal" (Bcells_SIAASE3ly)
   Water + Keratan Sulfate Ii (Core 2-Linked) => N-Acetylneuraminic acid + "Keratan Sulfate Ii (Core 2-Linked), Degradation Product 1"  (compartment l)
   Genes: CTSA and GLB1 and GALNS and NEU1
   MetaNetX MNXR104387